# Metabolic pathways - Streptococcus mutans UA159-FR (part 4 of 4)
KEGG pathway smua01100
Organism: Streptococcus mutans UA159-FR (Prokaryotes > Bacteria > Bacilli > Streptococcus)
Genes are placed on KEGG's reference pathway by orthology. The organism may not use every step.

Further reactions:
Nicotinate D-ribonucleoside <=> Nicotinate. Nicotinate D-ribonucleoside + Orthophosphate <=> Nicotinate + alpha-D-Ribose 1-phosphate + H+ (R02295, EC 2.4.2.1). Catalysed by purine-nucleoside phosphorylase: SMUFR_1077; purine-nucleoside phosphorylase: SMUFR_1075.
NAD+ <=> NADP+. ATP + NAD+ <=> ADP + NADP+ (R00104, EC 2.7.1.23). Catalysed by NAD+ kinase: ppnK (SMUFR_0911).
dGDP <=> dGTP. dGTP + Pyruvate <=> dGDP + Phosphoenolpyruvate (R01858, EC 2.7.1.40). Catalysed by pyruvate kinase: SMUFR_1042.
dGDP <=> dGMP. ATP + dGMP <=> ADP + dGDP (R02090, EC 2.7.4.8). Catalysed by guanylate kinase: gmk.
dCDP <=> dCMP. ATP + dCMP <=> ADP + dCDP (R01665, EC 2.7.4.25). Catalysed by CMP/dCMP kinase: cmk.
L-Alanine <=> D-Alanine (R00401, EC 5.1.1.1). Catalysed by alanine racemase: alr (SMUFR_1598).
Formate <=> Oxalate. Oxalate <=> Formate + CO2 (R00522, EC 4.1.1.2). Catalysed by oxalate decarboxylase: SMUFR_0116.
4-Guanidinobutanamide <=> 4-Guanidinobutanoate. 4-Guanidinobutanamide + H2O <=> 4-Guanidinobutanoate + Ammonia (R03180, EC 3.5.1.4). Catalysed by amidase: SMUFR_1066.
L-Arginine <=> D-Arginine (R00567, EC 5.1.1.10). Catalysed by amino-acid racemase: SMUFR_0047.
Indole <=> L-Tryptophan. L-Serine + Indole <=> L-Tryptophan + H2O (R00674, EC 4.2.1.20). Catalysed by tryptophan synthase alpha chain: trpA; tryptophan synthase beta chain: trpB.
Pyridoxamine phosphate <=> Pyridoxamine. ATP + Pyridoxamine <=> ADP + Pyridoxamine phosphate (R02493, EC 2.7.1.35). Catalysed by pyridoxine kinase: pdxK.
O-Phospho-L-serine <=> L-Cysteine. O-Phospho-L-serine + Hydrogen sulfide <=> L-Cysteine + Orthophosphate (R07274, EC 2.5.1.47). Catalysed by cysteine synthase: cysK.
Thymine <=> Thymidine. Thymidine + Orthophosphate <=> Thymine + 2-Deoxy-D-ribose 1-phosphate (R01570, EC 2.4.2.2). Catalysed by pyrimidine-nucleoside phosphorylase: pdp.
Thymidine <=> dTMP. ATP + Thymidine <=> ADP + dTMP (R01567, EC 2.7.1.21). Catalysed by thymidine kinase: tdk (SMUFR_0949).
Thymidine <=> dTMP. dTMP + H2O <=> Thymidine + Orthophosphate (R01569, EC 3.1.3.-). Catalysed by pyrimidine 5'-nucleotidase: SMUFR_1090.
Biotin <=> Biotinyl-5'-AMP. ATP + Biotin <=> Diphosphate + Biotinyl-5'-AMP (R01074, EC 6.3.4.15). Catalysed by BirA family transcriptional regulator, biotin operon repressor / biotin---[acetyl-CoA-carboxylase] ligase: SMUFR_1370.
Biotinyl-5'-AMP <=> Holo-[carboxylase]. Biotinyl-5'-AMP + Apo-[carboxylase] <=> AMP + Holo-[carboxylase] (R05145, EC 6.3.4.15). Catalysed by BirA family transcriptional regulator, biotin operon repressor / biotin---[acetyl-CoA-carboxylase] ligase: SMUFR_1370.
HCO3- <=> CO2. HCO3- + H+ <=> CO2 + H2O (R10092, EC 4.2.1.1). Catalysed by carbonic anhydrase: cynT (SMUFR_0276); carbonic anhydrase: SMUFR_1384.
Starch <=> Dextrin. Starch <=> Dextrin + Maltose (R02112, EC 3.2.1.1). Catalysed by alpha-amylase: SMUFR_1380.
Maltodextrin <=> Maltose. Maltodextrin + H2O <=> Maltose (R11262, EC 3.2.1.1). Catalysed by alpha-amylase: SMUFR_1380.
Maltose <=> D-Glucose. Amylose + n D-Glucose <=> n Maltose (R05196, EC 2.4.1.25). Catalysed by 4-alpha-glucanotransferase: SMUFR_1358.
Tetrahydrobiopterin <=> 7,8-Dihydrobiopterin. Tetrahydrobiopterin + NADP+ <=> 7,8-Dihydrobiopterin + NADPH + H+ (R11765, EC 1.5.1.3). Catalysed by dihydrofolate reductase: folA.
S-(Hydroxymethyl)glutathione <=> S-Formylglutathione. S-(Hydroxymethyl)glutathione + NAD+ <=> S-Formylglutathione + NADH + H+ (R06983, EC 1.1.1.284). Catalysed by S-(hydroxymethyl)glutathione dehydrogenase / alcohol dehydrogenase: frmA.
S-Formylglutathione <=> Formate. S-Formylglutathione + H2O <=> Formate + Glutathione (R00527, EC 3.1.2.12). Catalysed by S-formylglutathione hydrolase: frmB (SMUFR_0097).
Propanoate <=> Propanoyl phosphate. ATP + Propanoate <=> ADP + Propanoyl phosphate (R01353, EC 2.7.2.1). Catalysed by acetate kinase: ackA.
D-Tagatose 6-phosphate <=> D-Tagatose 1,6-bisphosphate. D-Tagatose 6-phosphate + ATP <=> D-Tagatose 1,6-bisphosphate + ADP (R03236, EC 2.7.1.11, 2.7.1.144). Catalysed by 6-phosphofructokinase 1: SMUFR_1043; tagatose 6-phosphate kinase: SMUFR_1297.
D-Tagatose 1,6-bisphosphate <=> D-Glyceraldehyde 3-phosphate. D-Tagatose 1,6-bisphosphate <=> Glycerone phosphate + D-Glyceraldehyde 3-phosphate (R01069, EC 4.1.2.40). Catalysed by tagatose 1,6-diphosphate aldolase: lacD (SMUFR_0095), SMUFR_1296.
D-Tagatose 6-phosphate <=> D-Tagatose 1,6-bisphosphate. CTP + D-Tagatose 6-phosphate <=> CDP + D-Tagatose 1,6-bisphosphate (R03237, EC 2.7.1.11). Catalysed by 6-phosphofructokinase 1: SMUFR_1043.
D-Tagatose 6-phosphate <=> D-Tagatose 1,6-bisphosphate. UTP + D-Tagatose 6-phosphate <=> UDP + D-Tagatose 1,6-bisphosphate (R03238, EC 2.7.1.11). Catalysed by 6-phosphofructokinase 1: SMUFR_1043.
D-Tagatose 6-phosphate <=> D-Tagatose 1,6-bisphosphate. ITP + D-Tagatose 6-phosphate <=> IDP + D-Tagatose 1,6-bisphosphate (R03239, EC 2.7.1.11). Catalysed by 6-phosphofructokinase 1: SMUFR_1043.
myo-Inositol 4-phosphate <=> myo-Inositol. myo-Inositol 4-phosphate + H2O <=> myo-Inositol + Orthophosphate (R01186, EC 3.1.3.25). Catalysed by myo-inositol-1(or 4)-monophosphatase: SMUFR_0997.
Glycerone <=> Glycerol. Glycerol + NAD+ <=> Glycerone + NADH + H+ (R01034, EC 1.1.1.6). Catalysed by glycerol dehydrogenase: gldA (SMUFR_0425).
Agmatine <=> N-Carbamoylputrescine. Agmatine + H2O <=> N-Carbamoylputrescine + Ammonia (R01416, EC 3.5.3.12). Catalysed by agmatine deiminase: SMUFR_0223.
3,4-Dihydroxymandelaldehyde <=> 3,4-Dihydroxyphenylethyleneglycol. 3,4-Dihydroxyphenylethyleneglycol + NAD+ <=> 3,4-Dihydroxymandelaldehyde + NADH + H+ (R04880, EC 1.1.1.1). Catalysed by S-(hydroxymethyl)glutathione dehydrogenase / alcohol dehydrogenase: frmA; acetaldehyde dehydrogenase / alcohol dehydrogenase: adhE.
3'-Phosphoadenylyl sulfate <=> Adenylyl sulfate. 3'-Phosphoadenylyl sulfate + H2O <=> Adenylyl sulfate + Orthophosphate (R00508, EC 3.1.3.7). Catalysed by bifunctional oligoribonuclease and PAP phosphatase NrnA: SMUFR_1135.
Lactose <=> Lactose 6'-phosphate. Protein N(pi)-phospho-L-histidine + Lactose <=> Protein histidine + Lactose 6'-phosphate (R04393, EC 2.7.1.207). Catalysed by lactose PTS system EIIA component: SMUFR_1295; lactose PTS system EIICB component: SMUFR_1294.
Lactose 6'-phosphate <=> D-Galactose 6-phosphate. Lactose 6'-phosphate + H2O <=> beta-D-Glucose + D-Galactose 6-phosphate (R03256, EC 3.2.1.85). Catalysed by 6-phospho-beta-galactosidase: SMUFR_1293.
D-Galactose 6-phosphate <=> D-Tagatose 6-phosphate (R03240, EC 5.3.1.26). Catalysed by galactose-6-phosphate isomerase: SMUFR_1298.
Raffinose <=> Sucrose. Raffinose + H2O <=> D-Galactose + Sucrose (R01103, EC 3.2.1.22). Catalysed by alpha-galactosidase: galA (SMUFR_0765).
Raffinose <=> Melibiose. Raffinose + H2O <=> Melibiose + D-Fructose (R02410, EC 3.2.1.26). Catalysed by beta-fructofuranosidase: sacA.
Melibiose <=> D-Glucose. Melibiose + H2O <=> D-Galactose + D-Glucose (R01101, EC 3.2.1.22). Catalysed by alpha-galactosidase: galA.
Stachyose <=> D-Gal alpha 1->6D-Gal alpha 1->6D-Glucose. Stachyose + H2O <=> D-Gal alpha 1->6D-Gal alpha 1->6D-Glucose + D-Fructose (R03635, EC 3.2.1.26). Catalysed by beta-fructofuranosidase: sacA.
D-Gal alpha 1->6D-Gal alpha 1->6D-Glucose <=> D-Galactose. D-Gal alpha 1->6D-Gal alpha 1->6D-Glucose + H2O <=> D-Galactose + Melibiose (R05549, EC 3.2.1.22). Catalysed by alpha-galactosidase: galA.
Raffinose <=> Stachyose. Stachyose + H2O <=> Raffinose + D-Galactose (R03634, EC 3.2.1.22). Catalysed by alpha-galactosidase: galA.
sn-Glycerol 3-phosphate <=> Glycerone phosphate. sn-Glycerol 3-phosphate + NAD+ <=> Glycerone phosphate + NADH + H+ (R00842, EC 1.1.1.94). Catalysed by glycerol-3-phosphate dehydrogenase (NAD(P)+): gpsA (SMUFR_0272).
sn-Glycerol 3-phosphate <=> Glycerone phosphate. sn-Glycerol 3-phosphate + NADP+ <=> Glycerone phosphate + NADPH + H+ (R00844, EC 1.1.1.94). Catalysed by glycerol-3-phosphate dehydrogenase (NAD(P)+): gpsA.
sn-Glycerol 3-phosphate <=> 1-Acyl-sn-glycerol 3-phosphate. Acyl phosphate + sn-Glycerol 3-phosphate <=> 1-Acyl-sn-glycerol 3-phosphate + Orthophosphate (R12241, EC 2.3.1.275). Catalysed by acyl phosphate:glycerol-3-phosphate acyltransferase: SMUFR_1060.
1,2-Diacyl-sn-glycerol <=> Phosphatidate. ATP + 1,2-Diacyl-sn-glycerol <=> ADP + Phosphatidate (R02240, EC 2.7.1.107). Catalysed by diacylglycerol kinase (ATP): SMUFR_1339.
Diglucosyldiacylglycerol <=> Glycerophosphoglycoglycerolipid. Phosphatidylglycerol + Diglucosyldiacylglycerol <=> 1,2-Diacyl-sn-glycerol + Glycerophosphoglycoglycerolipid (R05081, EC 2.7.8.20). Catalysed by lipoteichoic acid synthase: SMUFR_0672.
1,2-Diacyl-sn-glycerol <=> 1,2-Diacyl-3-alpha-D-glucosyl-sn-glycerol. UDP-glucose + 1,2-Diacyl-sn-glycerol <=> UDP + 1,2-Diacyl-3-alpha-D-glucosyl-sn-glycerol (R10850, EC 2.4.1.337). Catalysed by 1,2-diacylglycerol 3-alpha-glucosyltransferase: SMUFR_1378.
1,2-Diacyl-3-alpha-D-glucosyl-sn-glycerol <=> alpha-Kojibiosyldiacylglycerol. UDP-glucose + 1,2-Diacyl-3-alpha-D-glucosyl-sn-glycerol <=> UDP + alpha-Kojibiosyldiacylglycerol (R05164, EC 2.4.1.208). Catalysed by 1,2-diacylglycerol-3-alpha-glucose alpha-1,2-glucosyltransferase: SMUFR_1379.
alpha-Kojibiosyldiacylglycerol <=> Glycerophosphoglycoglycerolipid. Phosphatidylglycerol + alpha-Kojibiosyldiacylglycerol <=> 1,2-Diacyl-sn-glycerol + Glycerophosphoglycoglycerolipid (R10849, EC 2.7.8.20). Catalysed by lipoteichoic acid synthase: SMUFR_0672.
N-Acetyl-D-glucosamine 6-phosphate <=> D-Glucosamine 6-phosphate. N-Acetyl-D-glucosamine 6-phosphate + H2O <=> D-Glucosamine 6-phosphate + Acetate (R02059, EC 3.5.1.25). Catalysed by N-acetylglucosamine-6-phosphate deacetylase: nagA (SMUFR_0374).
Lactosylceramide <=> Globotriaosylceramide. H2O + Globotriaosylceramide <=> D-Galactose + Lactosylceramide (R05961, EC 3.2.1.22). Catalysed by alpha-galactosidase: galA.
CDP-diacylglycerol <=> Phosphatidylglycerophosphate. CDP-diacylglycerol + sn-Glycerol 3-phosphate <=> CMP + Phosphatidylglycerophosphate (R01801, EC 2.7.8.5). Catalysed by CDP-diacylglycerol---glycerol-3-phosphate 3-phosphatidyltransferase: pgsA (SMUFR_1865).
Phosphatidylglycerophosphate <=> Phosphatidylglycerol. Phosphatidylglycerophosphate + H2O <=> Phosphatidylglycerol + Orthophosphate (R02029, EC 3.1.3.27). Catalysed by phosphatidylglycerophosphatase: SMUFR_1571.
Cardiolipin <=> Phosphatidylglycerol. 2 Phosphatidylglycerol <=> Cardiolipin + Glycerol (R07390, EC 2.7.8.-). Catalysed by cardiolipin synthase A/B: cls (SMUFR_0860).
D-Glucose 6-phosphate <=> D-Glucose. ATP + D-Glucose <=> ADP + D-Glucose 6-phosphate (R00299, EC 2.7.1.2). Catalysed by glucokinase: glk.
D-Glucose 6-phosphate <=> D-Fructose 6-phosphate (R00771, EC 5.3.1.9). Catalysed by glucose-6-phosphate isomerase: pgi.
Cys-Gly <=> Glycine + L-Cysteine. Cys-Gly + H2O <=> L-Cysteine + Glycine (R00899, EC 3.4.11.2). Catalysed by aminopeptidase N: pepN (SMUFR_0989).
R-S-Cysteinylglycine <=> S-Substituted L-cysteine. R-S-Cysteinylglycine + H2O <=> S-Substituted L-cysteine + Glycine (R04951, EC 3.4.11.2). Catalysed by aminopeptidase N: pepN.
Glutathione disulfide <=> Glutathione. 2 Glutathione + NADP+ <=> Glutathione disulfide + NADPH + H+ (R00115, EC 1.8.1.7). Catalysed by glutathione reductase (NADPH): gor (SMUFR_0117), gor (SMUFR_0728).
L-Asparagine <=> L-Aspartate. L-Asparagine + H2O <=> L-Aspartate + Ammonia (R00485, EC 3.5.1.1). Catalysed by L-asparaginase: ansA (SMUFR_1595).
ITP <=> IMP. ITP + H2O <=> IMP + Diphosphate (R00720, EC 3.6.1.66). Catalysed by XTP/dITP diphosphohydrolase: SMUFR_1495.
Ethanol <=> Acetaldehyde. Ethanol + NAD+ <=> Acetaldehyde + NADH + H+ (R00754, EC 1.1.1.1). Catalysed by S-(hydroxymethyl)glutathione dehydrogenase / alcohol dehydrogenase: frmA; acetaldehyde dehydrogenase / alcohol dehydrogenase: adhE.
ADP-ribose <=> D-Ribose 5-phosphate. ADP-ribose + H2O <=> AMP + D-Ribose 5-phosphate (R01054, EC 3.6.1.13, 3.6.1.-). Catalysed by ADP-ribose diphosphatase: SMUFR_1420.
Butanal <=> Butanoyl-CoA. Butanal + CoA + NAD+ <=> Butanoyl-CoA + NADH + H+ (R01172, EC 1.2.1.10). Catalysed by acetaldehyde dehydrogenase / alcohol dehydrogenase: adhE.
O-Acetyl-L-homoserine <=> L-Homocysteine. O-Acetyl-L-homoserine + Hydrogen sulfide <=> L-Homocysteine + Acetate (R01287, EC 2.5.1.49). Catalysed by O-acetylhomoserine (thiol)-lyase: SMUFR_1027.
L-Asparagine <=> 2-Oxosuccinamate. L-Asparagine + 2-Oxo acid <=> 2-Oxosuccinamate + L-Amino acid (R01346, EC 2.6.1.14). Catalysed by asparagine---oxo-acid transaminase: SMUFR_1149.
2-Oxosuccinamate <=> Oxaloacetate. 2-Oxosuccinamate + H2O <=> Oxaloacetate + Ammonia (R00348, EC 3.5.1.3). Catalysed by omega-amidase: mtnU.
Deoxycytidine <=> dCMP. dCMP + H2O <=> Deoxycytidine + Orthophosphate (R01664, EC 3.1.3.-). Catalysed by pyrimidine 5'-nucleotidase: SMUFR_1090.
(R)-S-Lactoylglutathione <=> (R)-Lactate. (R)-S-Lactoylglutathione + H2O <=> Glutathione + (R)-Lactate (R01736, EC 3.1.2.6). Catalysed by hydroxyacylglutathione hydrolase: SMUFR_1157.
O-Acetyl-L-homoserine <=> L-Homoserine. Acetyl-CoA + L-Homoserine <=> CoA + O-Acetyl-L-homoserine (R01776, EC 2.3.1.31). Catalysed by homoserine O-succinyltransferase/O-acetyltransferase: SMUFR_1272.
O-Acetyl-L-homoserine <=> L-Homocysteine. O-Acetyl-L-homoserine + Thiosulfate + Thioredoxin + H+ <=> L-Homocysteine + Sulfite + Thioredoxin disulfide + Acetate (R02026). Catalysed by cystathionine gamma-synthase: SMUFR_1457; O-acetylhomoserine (thiol)-lyase: SMUFR_1027.
D-Mannitol 1-phosphate <=> D-Fructose 6-phosphate. D-Mannitol 1-phosphate + NAD+ <=> D-Fructose 6-phosphate + NADH + H+ (R00758, EC 1.1.1.17). Catalysed by mannitol-1-phosphate 5-dehydrogenase: SMUFR_1035.
(S)-Lactaldehyde <=> Methylglyoxal. (S)-Lactaldehyde + NAD+ <=> Methylglyoxal + NADH + H+ (R10715, EC 1.1.1.6). Catalysed by glycerol dehydrogenase: gldA.
Nicotinamide-beta-riboside <=> Nicotinamide. Nicotinamide-beta-riboside + Orthophosphate <=> Nicotinamide + alpha-D-Ribose 1-phosphate (R02294, EC 2.4.2.1). Catalysed by purine-nucleoside phosphorylase: SMUFR_1077; purine-nucleoside phosphorylase: SMUFR_1075.
Nicotinamide D-ribonucleotide <=> NAD+. NAD+ + H2O <=> AMP + Nicotinamide D-ribonucleotide (R00103, EC 3.6.1.22). Catalysed by NAD+ diphosphatase: SMUFR_0740.
Nicotinamide D-ribonucleotide <=> NAD+. ATP + Nicotinamide D-ribonucleotide <=> Diphosphate + NAD+ (R00137, EC 2.7.7.18). Catalysed by nicotinate-nucleotide adenylyltransferase: nadD.
Deoxycytidine <=> Deoxyuridine. Deoxycytidine + H2O <=> Deoxyuridine + Ammonia (R02485, EC 3.5.4.5). Catalysed by cytidine deaminase: cdd.
Deoxyuridine <=> dUMP. ATP + Deoxyuridine <=> ADP + dUMP (R02099, EC 2.7.1.21). Catalysed by thymidine kinase: tdk.
Deoxyuridine <=> dUMP. dUMP + H2O <=> Deoxyuridine + Orthophosphate (R02102, EC 3.1.3.-). Catalysed by pyrimidine 5'-nucleotidase: SMUFR_1090.
Deoxyuridine <=> Uracil. Deoxyuridine + Orthophosphate <=> Uracil + 2-Deoxy-D-ribose 1-phosphate (R02484, EC 2.4.2.2, 2.4.2.1). Catalysed by pyrimidine-nucleoside phosphorylase: pdp; purine-nucleoside phosphorylase: SMUFR_1077; purine-nucleoside phosphorylase: SMUFR_1075.
(R)-S-Lactoylglutathione <=> Methylglyoxal. (R)-S-Lactoylglutathione <=> Glutathione + Methylglyoxal (R02530, EC 4.4.1.5). Catalysed by lactoylglutathione lyase: SMUFR_1392.
Mannitol <=> D-Mannitol 1-phosphate. Protein N(pi)-phospho-L-histidine + Mannitol <=> Protein histidine + D-Mannitol 1-phosphate (R02704, EC 2.7.1.197). Catalysed by mannitol PTS system EIIA component: SMUFR_1036; mannitol PTS system EIICBA or EIICB component: SMUFR_1038.
beta-D-Fructose 6-phosphate <=> alpha-D-Glucose 6-phosphate. alpha-D-Glucose 6-phosphate <=> beta-D-Fructose 6-phosphate (R02740, EC 5.3.1.9). Catalysed by glucose-6-phosphate isomerase: pgi.
2-Deoxy-D-ribose 1-phosphate <=> 2-Deoxy-D-ribose 5-phosphate (R02749, EC 5.4.2.7). Catalysed by phosphopentomutase: SMUFR_1080.
2-Deoxy-D-ribose 5-phosphate <=> D-Glyceraldehyde 3-phosphate. 2-Deoxy-D-ribose 5-phosphate <=> D-Glyceraldehyde 3-phosphate + Acetaldehyde (R01066, EC 4.1.2.4). Catalysed by deoxyribose-phosphate aldolase: deoC (SMUFR_0981).
3-Oxoacyl-[acyl-carrier protein] <=> (3R)-3-Hydroxyacyl-[acyl-carrier protein]. (3R)-3-Hydroxyacyl-[acyl-carrier protein] + NADP+ <=> 3-Oxoacyl-[acyl-carrier protein] + NADPH + H+ (R02767, EC 1.1.1.100). Catalysed by 3-oxoacyl-[acyl-carrier protein] reductase: fabG.
(3R)-3-Hydroxyacyl-[acyl-carrier protein] <=> trans-2,3-Dehydroacyl-[acyl-carrier protein]. (3R)-3-Hydroxyacyl-[acyl-carrier protein] <=> trans-2,3-Dehydroacyl-[acyl-carrier protein] + H2O (R10208, EC 4.2.1.59). Catalysed by 3-hydroxyacyl-[acyl-carrier-protein] dehydratase: fabZ.
UDP-N-acetylmuramoyl-L-alanine <=> UDP-N-acetylmuramoyl-L-alanyl-D-glutamate. ATP + UDP-N-acetylmuramoyl-L-alanine + D-Glutamate <=> ADP + Orthophosphate + UDP-N-acetylmuramoyl-L-alanyl-D-glutamate (R02783, EC 6.3.2.9). Catalysed by UDP-N-acetylmuramoylalanine--D-glutamate ligase: murD (SMUFR_0473).
UDP-N-acetylmuramoyl-L-alanyl-D-glutamate <=> UDP-N-acetylmuramoyl-L-alanyl-gamma-D-glutamyl-L-lysine. ATP + UDP-N-acetylmuramoyl-L-alanyl-D-glutamate + L-Lysine <=> ADP + Orthophosphate + UDP-N-acetylmuramoyl-L-alanyl-gamma-D-glutamyl-L-lysine (R02786, EC 6.3.2.7). Catalysed by UDP-N-acetylmuramoyl-L-alanyl-D-glutamate-L-lysine ligase: SMUFR_1459.
UDP-N-acetylmuramoyl-L-alanyl-gamma-D-glutamyl-L-lysine <=> UDPMurNAc(oyl-L-Ala-D-gamma-Glu-L-Lys-D-Ala-D-Ala). ATP + UDP-N-acetylmuramoyl-L-alanyl-gamma-D-glutamyl-L-lysine + D-Alanyl-D-alanine <=> ADP + Orthophosphate + UDPMurNAc(oyl-L-Ala-D-gamma-Glu-L-Lys-D-Ala-D-Ala) (R04573, EC 6.3.2.10). Catalysed by UDP-N-acetylmuramoyl-tripeptide--D-alanyl-D-alanine ligase: murF.
UDPMurNAc(oyl-L-Ala-D-gamma-Glu-L-Lys-D-Ala-D-Ala) <=> MurAc(oyl-L-Ala-D-gamma-Glu-L-Lys-D-Ala-D-Ala)-diphospho-undecaprenol. UDPMurNAc(oyl-L-Ala-D-gamma-Glu-L-Lys-D-Ala-D-Ala) + di-trans,poly-cis-Undecaprenyl phosphate <=> UMP + MurAc(oyl-L-Ala-D-gamma-Glu-L-Lys-D-Ala-D-Ala)-diphospho-undecaprenol (R05629, EC 2.7.8.13). Catalysed by phospho-N-acetylmuramoyl-pentapeptide-transferase: mraY.
MurAc(oyl-L-Ala-D-gamma-Glu-L-Lys-D-Ala-D-Ala)-diphospho-undecaprenol <=> Undecaprenyl-diphospho-N-acetylmuramoyl-(N-acetylglucosamine)-L-alanyl-gamma-D-glutamyl-L-lysyl-D-alanyl-D-alanine. MurAc(oyl-L-Ala-D-gamma-Glu-L-Lys-D-Ala-D-Ala)-diphospho-undecaprenol + UDP-N-acetyl-alpha-D-glucosamine <=> Undecaprenyl-diphospho-N-acetylmuramoyl-(N-acetylglucosamine)-L-alanyl-gamma-D-glutamyl-L-lysyl-D-alanyl-D-alanine + UDP (R05662, EC 2.4.1.227). Catalysed by UDP-N-acetylglucosamine--N-acetylmuramyl-(pentapeptide) pyrophosphoryl-undecaprenol N-acetylglucosamine transferase: murG.
Undecaprenyl-diphospho-N-acetylmuramoyl-(N-acetylglucosamine)-L-alanyl-gamma-D-glutamyl-L-lysyl-D-alanyl-D-alanine <=> Undecaprenyl-diphospho-N-acetylmuramoyl-(N-acetylglucosamine)-L-alanyl-D-isoglutaminyl-L-lysyl-D-alanyl-D-alanine. ATP + Undecaprenyl-diphospho-N-acetylmuramoyl-(N-acetylglucosamine)-L-alanyl-gamma-D-glutamyl-L-lysyl-D-alanyl-D-alanine + Ammonia <=> ADP + Orthophosphate + Undecaprenyl-diphospho-N-acetylmuramoyl-(N-acetylglucosamine)-L-alanyl-D-isoglutaminyl-L-lysyl-D-alanyl-D-alanine (R05030, EC 6.3.5.13). Catalysed by lipid II isoglutaminyl synthase (glutamine-hydrolysing): SMUFR_1243; lipid II isoglutaminyl synthase (glutamine-hydrolysing): SMUFR_1242.
Undecaprenyl-diphospho-N-acetylmuramoyl-(N-acetylglucosamine)-L-alanyl-gamma-D-glutamyl-L-lysyl-D-alanyl-D-alanine <=> Undecaprenyl-diphospho-N-acetylmuramoyl-(N-acetylglucosamine)-L-alanyl-gamma-D-glutamyl-L-lysyl-(L-alanyl)-D-alanyl-D-alanine. L-Alanyl-tRNA + Undecaprenyl-diphospho-N-acetylmuramoyl-(N-acetylglucosamine)-L-alanyl-gamma-D-glutamyl-L-lysyl-D-alanyl-D-alanine <=> tRNA(Ala) + Undecaprenyl-diphospho-N-acetylmuramoyl-(N-acetylglucosamine)-L-alanyl-gamma-D-glutamyl-L-lysyl-(L-alanyl)-D-alanyl-D-alanine (R08779, EC 2.3.2.10). Catalysed by serine/alanine adding enzyme: murM (SMUFR_0625).
Undecaprenyl-diphospho-N-acetylmuramoyl-(N-acetylglucosamine)-L-alanyl-gamma-D-glutamyl-L-lysyl-(L-alanyl)-D-alanyl-D-alanine <=> Undecaprenyl-diphospho-N-acetylmuramoyl-(N-acetylglucosamine)-L-alanyl-gamma-D-glutamyl-L-lysyl-(L-alanyl-L-alanyl)-D-alanyl-D-alanine. L-Alanyl-tRNA + Undecaprenyl-diphospho-N-acetylmuramoyl-(N-acetylglucosamine)-L-alanyl-gamma-D-glutamyl-L-lysyl-(L-alanyl)-D-alanyl-D-alanine <=> tRNA(Ala) + Undecaprenyl-diphospho-N-acetylmuramoyl-(N-acetylglucosamine)-L-alanyl-gamma-D-glutamyl-L-lysyl-(L-alanyl-L-alanyl)-D-alanyl-D-alanine (R08780, EC 2.3.2.-). Catalysed by alanine adding enzyme: murN (SMUFR_0624).
XTP <=> Xanthosine 5'-phosphate. XTP + H2O <=> Xanthosine 5'-phosphate + Diphosphate (R02720, EC 3.6.1.66). Catalysed by XTP/dITP diphosphohydrolase: SMUFR_1495.
Pantetheine <=> Pantetheine 4'-phosphate. ATP + Pantetheine <=> ADP + Pantetheine 4'-phosphate (R02971, EC 2.7.1.33). Catalysed by type I pantothenate kinase: coaA.
3-Mercaptolactate <=> Mercaptopyruvate. 3-Mercaptolactate + NAD+ <=> Mercaptopyruvate + NADH + H+ (R03104, EC 1.1.1.27). Catalysed by L-lactate dehydrogenase: ldh.
UDP-N-acetylmuramoyl-L-alanine <=> UDP-N-acetylmuramate. ATP + UDP-N-acetylmuramate + L-Alanine <=> ADP + Orthophosphate + UDP-N-acetylmuramoyl-L-alanine (R03193, EC 6.3.2.8). Catalysed by UDP-N-acetylmuramate--alanine ligase: murC (SMUFR_1507).
O-Acetyl-L-homoserine <=> L-Cystathionine. O-Acetyl-L-homoserine + L-Cysteine <=> L-Cystathionine + Acetate (R03217, EC 2.5.1.48). Catalysed by cystathionine gamma-synthase: SMUFR_1457.
2-Carboxy-2,5-dihydro-5-oxofuran-2-acetate <=> 2-Oxo-2,3-dihydrofuran-5-acetate. 2-Carboxy-2,5-dihydro-5-oxofuran-2-acetate <=> 2-Oxo-2,3-dihydrofuran-5-acetate + CO2 (R03470, EC 4.1.1.44). Catalysed by 4-carboxymuconolactone decarboxylase: pcaC (SMUFR_0594).
Carbamate <=> Carbamoyl phosphate. ATP + Carbamate <=> ADP + Carbamoyl phosphate (R01395, EC 2.7.2.2, 6.3.5.5). Catalysed by carbamate kinase: arcC; carbamoyl-phosphate synthase large subunit: carB; carbamoyl-phosphate synthase small subunit: carA.
L-Selenocysteine <=> L-Alanine + Hydrogen selenide. L-Selenocysteine + Reduced acceptor <=> Hydrogen selenide + L-Alanine + Acceptor (R03599, EC 4.4.1.16). Catalysed by cysteine desulfurase / selenocysteine lyase: sufS (SMUFR_0209).
Phylloquinone <=> Phylloquinol. Phylloquinone + NADH + H+ <=> Phylloquinol + NAD+ (R03816, EC 1.6.5.2). Catalysed by NAD(P)H dehydrogenase (quinone): SMUFR_1233; NAD(P)H dehydrogenase (quinone): SMUFR_0690.
Glutaminyl-tRNA <=> L-Glutamyl-tRNA(Gln). Glutaminyl-tRNA + L-Glutamate + Orthophosphate + ADP <=> L-Glutamyl-tRNA(Gln) + L-Glutamine + ATP + H2O (R03905, EC 6.3.5.7). Catalysed by aspartyl-tRNA(Asn)/glutamyl-tRNA(Gln) amidotransferase subunit A: gatA (SMUFR_1586); aspartyl-tRNA(Asn)/glutamyl-tRNA(Gln) amidotransferase subunit B: gatB (SMUFR_1585); aspartyl-tRNA(Asn)/glutamyl-tRNA(Gln) amidotransferase subunit C: gatC (SMUFR_1587).
L-Glutamyl-tRNA(Gln) <=> L-Glutamate. ATP + L-Glutamate + tRNA(Gln) <=> AMP + Diphosphate + L-Glutamyl-tRNA(Gln) (R03651, EC 6.1.1.24). Catalysed by nondiscriminating glutamyl-tRNA synthetase: gltX1.
alpha-D-Galactosyl-(1->4)-beta-D-galactosyl-(1->4)-beta-D-glucosyl-(1<->1)-ceramide <=> Lactosylceramide. alpha-D-Galactosyl-(1->4)-beta-D-galactosyl-(1->4)-beta-D-glucosyl-(1<->1)-ceramide + H2O <=> D-Galactose + Lactosylceramide (R03618, EC 3.2.1.22). Catalysed by alpha-galactosidase: galA.
L-Selenocysteine <=> L-Selenocystathionine. O-Phosphorylhomoserine + L-Selenocysteine <=> L-Selenocystathionine + Orthophosphate (R04944, EC 2.5.1.48). Catalysed by cystathionine gamma-synthase: SMUFR_1457.
L-Selenocystathionine <=> Selenohomocysteine. L-Selenocystathionine + H2O <=> Selenohomocysteine + Ammonia + Pyruvate (R04941, EC 4.4.1.13). Catalysed by cysteine-S-conjugate beta-lyase: SMUFR_1456.
Selenohomocysteine <=> L-Selenomethionine. Selenohomocysteine + 5-Methyltetrahydropteroyltri-L-glutamate <=> L-Selenomethionine + Tetrahydropteroyltri-L-glutamate (R09365, EC 2.1.1.13, 2.1.1.14). Catalysed by 5-methyltetrahydropteroyltriglutamate--homocysteine methyltransferase: metE; methionine synthase / methylenetetrahydrofolate reductase (NADH): mmuM.
L-Selenomethionine <=> Selenomethionyl-tRNA(Met). ATP + L-Selenomethionine + tRNA(Met) <=> AMP + Diphosphate + Selenomethionyl-tRNA(Met) (R04773, EC 6.1.1.10). Catalysed by methionyl-tRNA synthetase: SMUFR_1424.
L-Selenocysteine <=> L-Selenocystathionine. O-Succinyl-L-homoserine + L-Selenocysteine <=> L-Selenocystathionine + Succinate (R04946, EC 2.5.1.48). Catalysed by cystathionine gamma-synthase: SMUFR_1457.
trans-3-Chloroallyl aldehyde <=> trans-3-Chloro-2-propene-1-ol. trans-3-Chloro-2-propene-1-ol + NAD+ <=> trans-3-Chloroallyl aldehyde + NADH + H+ (R05233, EC 1.1.1.1). Catalysed by S-(hydroxymethyl)glutathione dehydrogenase / alcohol dehydrogenase: frmA; acetaldehyde dehydrogenase / alcohol dehydrogenase: adhE.
cis-3-Chloroallyl aldehyde <=> cis-3-Chloro-2-propene-1-ol. cis-3-Chloro-2-propene-1-ol + NAD+ <=> cis-3-Chloroallyl aldehyde + NADH + H+ (R05234, EC 1.1.1.1). Catalysed by S-(hydroxymethyl)glutathione dehydrogenase / alcohol dehydrogenase: frmA; acetaldehyde dehydrogenase / alcohol dehydrogenase: adhE.
D-Sorbitol <=> Sorbitol 6-phosphate. Protein N(pi)-phospho-L-histidine + D-Sorbitol <=> Protein histidine + Sorbitol 6-phosphate (R05820, EC 2.7.1.198). Catalysed by glucitol/sorbitol PTS system EIIA component: srlB (SMUFR_0265); glucitol/sorbitol PTS system EIIB component: srlE (SMUFR_0264); glucitol/sorbitol PTS system EIIC component: srlA (SMUFR_0263).
Sorbitol 6-phosphate <=> D-Fructose 6-phosphate. Sorbitol 6-phosphate + NAD+ <=> D-Fructose 6-phosphate + NADH + H+ (R07133, EC 1.1.1.140). Catalysed by sorbitol-6-phosphate 2-dehydrogenase: srlD (SMUFR_0260).
(R)-Lipoate <=> Lipoyl-AMP. ATP + (R)-Lipoate <=> Diphosphate + Lipoyl-AMP (R07770, EC 6.3.1.20). Catalysed by lipoate---protein ligase: lplA.
N-Acetyl-D-galactosamine <=> N-Acetyl-D-galactosamine 6-phosphate. N-Acetyl-D-galactosamine + Protein N(pi)-phospho-L-histidine <=> N-Acetyl-D-galactosamine 6-phosphate + Protein histidine (R08366, EC 2.7.1.-). Catalysed by N-acetylgalactosamine PTS system EIIA component: agaF (SMUFR_1699).
D-Galactosamine <=> D-Galactosamine 6-phosphate. D-Galactosamine + Protein N(pi)-phospho-L-histidine <=> D-Galactosamine 6-phosphate + Protein histidine (R08367, EC 2.7.1.-). Catalysed by N-acetylgalactosamine PTS system EIIA component: agaF.
Maltose 6'-phosphate <=> Maltose. Maltose 6'-phosphate + H2O <=> Maltose + Orthophosphate (R10486, EC 3.1.3.90). Catalysed by maltose 6'-phosphate phosphatase: SMUFR_1779.
Propane-1,2-diol <=> Hydroxyacetone. Propane-1,2-diol + NAD+ <=> Hydroxyacetone + NADH + H+ (R10717, EC 1.1.1.6). Catalysed by glycerol dehydrogenase: gldA.
L-Allothreonine <=> L-2-Amino-3-oxobutanoic acid. L-Allothreonine + NADP+ <=> L-2-Amino-3-oxobutanoic acid + NADPH + H+ (R10851, EC 1.1.1.381). Catalysed by 3-hydroxy acid dehydrogenase / malonic semialdehyde reductase: SMUFR_0906.
(S)-2-Aminobutanoate <=> 2-Oxobutanoate. (S)-2-Aminobutanoate + 2-Oxoglutarate <=> 2-Oxobutanoate + L-Glutamate (R10991, EC 2.6.1.42). Catalysed by branched-chain amino acid aminotransferase: SMUFR_1052.
(R)-Lipoate <=> Enzyme N6-(lipoyl)lysine. ATP + (R)-Lipoate + [Lipoyl-carrier protein]-L-lysine <=> Protein N6-(lipoyl)lysine + AMP + Diphosphate (R11143, EC 6.3.1.20). Catalysed by lipoate---protein ligase: lplA.
Dextran <=> Isomaltose (R11309, EC 3.2.1.11). Catalysed by dextranase: dexA (SMUFR_1776).
Acyl-[acyl-carrier protein] <=> Acyl phosphate. Acyl-[acyl-carrier protein] + Orthophosphate <=> Acyl phosphate + Acyl-carrier protein (R12240, EC 2.3.1.274). Catalysed by phosphate acyltransferase: plsX (SMUFR_0021).
(R)-Lipoate <=> Lipoylprotein. ATP + (R)-Lipoate + Glycine cleavage system H <=> Lipoylprotein + AMP + Diphosphate (R12433, EC 6.3.1.20). Catalysed by lipoate---protein ligase: lplA.
Dihydrolipoate <=> Dihydrolipoyl-AMP. ATP + Dihydrolipoate <=> Dihydrolipoyl-AMP + Diphosphate (R12434). Catalysed by lipoate---protein ligase: lplA.
Acyl-[acyl-carrier protein] + Malonyl-[acyl-carrier protein] <=> 3-Oxoacyl-[acyl-carrier protein] + CO2 + Acyl-carrier protein (R02768, EC 2.3.1.179). Catalysed by 3-oxoacyl-[acyl-carrier-protein] synthase II: fabF.

Other genes on the map:
penA (SMUFR_0518): penicillin-binding protein 2B [K00687]
SMUFR_1331: F-type H+-transporting ATPase subunit a [K02108]
SMUFR_1330: F-type H+-transporting ATPase subunit b [K02109]
SMUFR_1332: F-type H+-transporting ATPase subunit c [K02110]
SMUFR_1328: F-type H+/Na+-transporting ATPase subunit alpha [K02111; EC 7.1.2.2, 7.2.2.1]
SMUFR_1326: F-type H+/Na+-transporting ATPase subunit beta [K02112; EC 7.1.2.2, 7.2.2.1]
SMUFR_1329: F-type H+-transporting ATPase subunit delta [K02113]
SMUFR_1325: F-type H+-transporting ATPase subunit epsilon [K02114]
SMUFR_1327: F-type H+-transporting ATPase subunit gamma [K02115]
nagB (SMUFR_0551): glucosamine-6-phosphate deaminase [K02564; EC 3.5.99.6]
pbp (SMUFR_1728): penicillin-binding protein 1B [K03693]
mrcA (SMUFR_0401): penicillin-binding protein 1A [K05366; EC 2.4.99.28, 3.4.16.4]
dacC (SMUFR_0213): serine-type D-Ala-D-Ala carboxypeptidase (penicillin-binding protein 5/6) [K07258; EC 3.4.16.4]
SMUFR_0063: zinc D-Ala-D-Ala carboxypeptidase [K07260; EC 3.4.17.14]
pbp2A (SMUFR_1690): penicillin-binding protein 2A [K12555; EC 2.4.99.28, 3.4.16.4]
pbp2X (SMUFR_0390): penicillin-binding protein 2X [K12556]

Modules complete in this genome:
Valine/isoleucine biosynthesis, pyruvate => valine / 2-oxobutanoate => isoleucine (M00019)
Serine biosynthesis, glycerate-3P => serine (M00020)
Cysteine biosynthesis, serine => cysteine (M00021)
Tryptophan biosynthesis, chorismate => tryptophan (M00023)
C10-C20 isoprenoid biosynthesis, bacteria (M00364)
Histidine biosynthesis, PRPP => histidine (M00026)
Ornithine biosynthesis, glutamate => ornithine (M00028)
De novo purine biosynthesis, PRPP + glutamine => IMP (M00048)
C1-unit interconversion, prokaryotes (M00140)
Citrate cycle, first carbon oxidation, oxaloacetate => 2-oxoglutarate (M00010)
Glycolysis, core module involving three-carbon compounds (M00002)
PRPP biosynthesis, ribose-5P => PRPP (M00005)
Glycolysis (Embden-Meyerhof pathway), glucose => pyruvate (M00001)
Proline biosynthesis, glutamate => proline (M00015)
Methionine biosynthesis, aspartate => homoserine => methionine (M00017)
Threonine biosynthesis, aspartate => homoserine => threonine (M00018)
Coenzyme A biosynthesis, pantothenate => CoA (M00120)
UDP-Glc biosynthesis, Glc => UDP-Glc (M00549)
Ascorbate degradation, ascorbate => D-xylulose-5P (M00550)
UDP-Gal biosynthesis, Gal => UDP-Gal (M00554)
Isoleucine biosynthesis, threonine => 2-oxobutanoate => isoleucine (M00570)
F-type ATPase, prokaryotes and chloroplasts (M00157)
Phosphate acetyltransferase-acetate kinase pathway, acetyl-CoA => acetate (M00579)
Leucine biosynthesis, 2-oxoisovalerate => 2-oxoisocaproate (M00432)
Fatty acid biosynthesis, initiation (M00082)
Fatty acid biosynthesis, elongation (M00083)
Pyruvate oxidation, pyruvate => acetyl-CoA (M00307)
Arginine biosynthesis, ornithine => arginine (M00844)
Glycogen degradation, glycogen => glucose-6P (M00855)
dTDP-L-Rha biosynthesis, Glc-1P => dTDP-L-Rha (M00793)
Glycogen biosynthesis, glucose-1P => glycogen/starch (M00854)
UDP-GlcNAc biosynthesis, prokaryotes, Fru-6P => UDP-GlcNAc (M00909)
UDP-MurNAc biosynthesis, Fru-6P => UDP-MurNAc (M00995)
PreQ1 biosynthesis, GTP => 7-Aminomethyl-7-deazaguanine (M00988)
